Lactococcus_lactis_MG1363 (cnapy-org/metabolic-pathway-maps), a genome-scale metabolic model of Lactococcus lactis: subsystems with one or two reactions (part 3 of 3)

GENE ASSOCIATION: llmg 1989PROTEIN CLASS: 6.3.2.13PROTEIN ASSOCIATION: MurE
1. UDP N acetylmuramoyl L alanyl D glutamyl meso 2 6 diaminopimelate synthetase (UAAGDS), EC 6.3.2.13
   meso 2 6 Diaminoheptanedioate + ATP + UDP N acetylmuramoyl L alanyl D glutamate -> ADP + H + Phosphate + UDP N acetylmuramoyl L alanyl D gamma glutamyl meso 2 6 diaminopimelate  (cytosol)

GENE ASSOCIATION: ( llmg 0462 or llmg 1431 or llmg 2518 or llmg 0384 or llmg 1524 or llmg 2396 or llmg 1194 )PROTEIN CLASS: 4.2.1.70PROTEIN ASSOCIATION: P 4.2.1.70
1. pseudouridylate synthase (PSUDS)
   alpha D Ribose 5 phosphate + Uracil -> H2O + Pseudouridine 5 phosphate  (cytosol)
2. yUMP synthetase (YUMPS)
   alpha D Ribose 5 phosphate + Uracil <-> H2O + Pseudouridine 5 phosphate  (cytosol)

GENE ASSOCIATION: ( llmg 1603 and ( llmg 1622 and llmg 1623 ) )PROTEIN CLASS: PROTEIN ASSOCIATION: ( TagB and TagGH )
1. CDP ribitol phosphoribitoltransferase 25 units with ribitol P (CRPT_25)
   25 CDPribitol + Undecaprenyl diphospho N acetylglucosamine N acetylmannosamine glycerolphosphate -> 25 CMP + 25 H + undecaprenyl teichoic acid with ribitol  (cytosol)

Pyruvate metabolismGENE ASSOCIATION: ( llmg 0629 and llmg 1997 )PROTEIN CLASS: 2.3.1.54PROTEIN ASSOCIATION: PflAB
1. Formate C acetyltransferase (PFL), EC 2.3.1.54
   CoA + Pyruvate <-> Acetyl CoA + Formate  (cytosol)

Transport  ExtracellularGENE ASSOCIATION: llmg 0910PROTEIN CLASS: PROTEIN ASSOCIATION: AmtB
1. ammonia transport via diffusion (NH4t)
   Ammonium [extra_organism] <-> Ammonium [cytosol]

GENE ASSOCIATION: llmg 0291PROTEIN CLASS: 2.3.1.89PROTEIN ASSOCIATION: DapD
1. apolipoprotein N acyl transferase (APAT)
   Acetyl CoA + H2O + 2 3 4 5 Tetrahydrodipicolinate <-> N Acetyl L 2 amino 6 oxopimelate + CoA  (cytosol)

GENE ASSOCIATION: llmg 1329PROTEIN CLASS: 1.1.1.158PROTEIN ASSOCIATION: MurB
1. UDP N acetylenolpyruvoylglucosamine reductase (UAPGR), EC 1.3.1.98
   H + Nicotinamide adenine dinucleotide phosphate reduced + UDP N acetyl 3 O 1 carboxyvinyl D glucosamine -> NADP+ + UDP N acetylmuramate  (cytosol)

GENE ASSOCIATION: ( llmg 1979 and llmg 1978 and llmg 0535 )PROTEIN CLASS: PROTEIN ASSOCIATION: ( GltP and GltQ and GltS )
1. L arginine transport via ABC system (ARGabc), EC 3.6.3.21
   ATP [cytosol] + H2O [cytosol] + L Arginine [extra_organism] -> ADP [cytosol] + L Arginine [cytosol] + H [cytosol] + Phosphate [cytosol]

GENE ASSOCIATION: llmg 1218PROTEIN CLASS: 2.5.1.3PROTEIN ASSOCIATION: ThiE
1. thiamine phosphate diphosphorylase (TMPPP), EC 2.5.1.3
   2 Methyl 4 amino 5 hydroxymethylpyrimidine diphosphate + 4 Methyl 5 2 phosphoethyl thiazole + H -> Diphosphate + Thiamin monophosphate  (cytosol)

GENE ASSOCIATION: llmg 0139PROTEIN CLASS: 4.3.2.1PROTEIN ASSOCIATION: ArgH
1. argininosuccinate lyase (ARGSL), EC 4.3.2.1
   N omega L Arginino succinate <-> L Arginine + Fumarate  (cytosol)

GENE ASSOCIATION: llmg 2313PROTEIN CLASS: 3.5.3.6PROTEIN ASSOCIATION: ArcA
1. arginine deiminase (ARGDI), EC 3.5.3.6
   L Arginine + H2O -> L Citrulline + H + Ammonia  (cytosol)

GENE ASSOCIATION: llmg 0879PROTEIN CLASS: 2.3.1.57PROTEIN ASSOCIATION: SpeG
1. Spermidine acetyltransferase N8 (SPMDAT2), EC 2.3.1.57, 2.6.1.29
   Acetyl CoA + Spermidine -> N8 Acetylspermidine + CoA + H  (cytosol)
2. Spermidine acetyltransferase (SPMDAT1), EC 2.3.1.57
   Acetyl CoA + Spermidine -> N1 Acetylspermidine + CoA + H  (cytosol)

GENE ASSOCIATION: ( llmg 0517 or llmg 0326 )PROTEIN CLASS: 2.5.1.7PROTEIN ASSOCIATION: ( MurA2 ) or ( MurA1 )
1. UDP N acetylglucosamine 1 carboxyvinyltransferase (UAGCVT), EC 2.5.1.7
   Phosphoenolpyruvate + UDP N acetyl D glucosamine -> Phosphate + UDP N acetyl 3 O 1 carboxyvinyl D glucosamine  (cytosol)

GENE ASSOCIATION: llmg 1063PROTEIN CLASS: 3.5.4.5PROTEIN ASSOCIATION: Cdd
1. cytidine deaminase (CYTD), EC 3.5.4.5
   Cytidine + H + H2O -> Ammonium + Uridine  (cytosol)

GENE ASSOCIATION: llmg 0224PROTEIN CLASS: 5.4.99.9PROTEIN ASSOCIATION: Glf
1. UDPgalactopyranose mutase (UDPGALM), EC 5.4.99.9
   UDPgalactose -> UDP D galacto 1 4 furanose  (cytosol)

GENE ASSOCIATION: PROTEIN CLASS: 2.3.1.15PROTEIN ASSOCIATION:
1. glycerol 3 phosphate acyltransferase Lactis specific (GAT1_LLA)
   0.03 cis Hexadec 2 enoyl acyl carrier protein + 0.44 cis Octadec 2 enoyl acyl carrier protein + 0.005 cis Tetradec 2 enoyl acyl carrier protein + 0.13 cyclopropanoyl octadecanoyl acyl carrier protein + sn Glycerol 3 phosphate + 0.295 Hexadecanoyl acyl carrier protein + 0.01 Octadecanoyl acyl carrier protein + 0.09 Tetradecanoyl acyl carrier protein -> Acyl carrier Protein + 0.01 1 Acyl sn glycerol 3 phosphate lactis specific  (cytosol)

Folate MetabolismGENE ASSOCIATION: llmg 1693PROTEIN CLASS: 1.5.1.5PROTEIN ASSOCIATION: FolD
1. methylenetetrahydrofolate dehydrogenase NADP (MTHFD), EC 1.5.1.5
   5 10 Methylenetetrahydrofolate + NADP+ <-> 5 10 Methenyltetrahydrofolate + Nicotinamide adenine dinucleotide phosphate reduced  (cytosol)

GENE ASSOCIATION: llmg 0361PROTEIN CLASS: 6.3.2.10PROTEIN ASSOCIATION: MurF
1. UDP N acetylmuramoyl L alanyl D glutamyl L lysyl D alanyl D alanine synthetase alpha glutamate (UGLDDS1), EC 6.3.2.10
   D Alanyl D alanine + ATP + UDP N acetylmuramoyl L alanyl D glutamyl L lysine -> ADP + Phosphate + UDP N acetylmuramoyl L alanyl D glutamyl L lysyl D alanyl D alanine  (cytosol)

GENE ASSOCIATION: ( llmg 0566 or llmg 2242 )PROTEIN CLASS: 1.1.1.95PROTEIN ASSOCIATION: SerA
1. phosphoglycerate dehydrogenase (PGCD), EC 1.1.1.95
   3 Phospho D glycerate + NAD+ -> 3 Phosphohydroxypyruvate + H + Nicotinamide adenine dinucleotide reduced  (cytosol)

GENE ASSOCIATION: ( llmg 1278 or llmg 1279 or llmg 1276 )PROTEIN CLASS: PROTEIN ASSOCIATION: IlvA
1. L threonine deaminase (THRD_L), EC 4.3.1.19
   L Threonine -> 2 Oxobutanoate + Ammonium  (cytosol)

GENE ASSOCIATION: llmg 0630PROTEIN CLASS: 2.7.1.24PROTEIN ASSOCIATION: CoaE
1. dephospho CoA kinase (DPCOAK), EC 2.7.1.24
   ATP + Dephospho CoA -> ADP + CoA + H  (cytosol)

GENE ASSOCIATION: ( llmg 1979 and llmg 1978 )PROTEIN CLASS: PROTEIN ASSOCIATION: ( GltP and GltQ )
1. L glutamate transport via ABC system (GLUabc), EC 3.6.3.21
   ATP [cytosol] + H2O [cytosol] + L Glutamate [extra_organism] -> ADP [cytosol] + L Glutamate [cytosol] + H [cytosol] + Phosphate [cytosol]

Methionine MetabolismGENE ASSOCIATION: llmg 2073PROTEIN CLASS: 3.2.2.9PROTEIN ASSOCIATION: Mtn
1. adenosylhomocysteine nucleosidase (AHCYSNS), EC 3.2.2.9
   S Adenosyl L homocysteine + H2O -> Adenine + S Ribosyl L homocysteine  (cytosol)

GENE ASSOCIATION: llmg 0451PROTEIN CLASS: 5.4.2.2PROTEIN ASSOCIATION: GlmM
1. phosphoglucomutase (PGMT), EC 5.4.2.2, 5.4.2.5, 5.4.2.8
   D Glucose 1 phosphate <-> D Glucose 6 phosphate  (cytosol)

GENE ASSOCIATION: ( llmg 0463 or llmg 1217 )PROTEIN CLASS: 2.7.4.7PROTEIN ASSOCIATION: ( ThiD2 ) or ( ThiD1 )
1. phosphomethylpyrimidine kinase (PMPK), EC 2.7.4.7
   4 Amino 2 methyl 5 phosphomethylpyrimidine + ATP -> 2 Methyl 4 amino 5 hydroxymethylpyrimidine diphosphate + ADP  (cytosol)

GENE ASSOCIATION: ( llmg 2307 or llmg 2311 )PROTEIN CLASS: PROTEIN ASSOCIATION: ( ArcD2 ) or ( ArcD1 )
1. Arginineornithine antiporter (ARGORNt3)
   L Ornithine [cytosol] + L Arginine [extra_organism] <-> L Arginine [cytosol] + L Ornithine [extra_organism]

GENE ASSOCIATION: llmg 2484PROTEIN CLASS: 6.3.1.2PROTEIN ASSOCIATION: GlnA
1. glutamine synthetase (GLNS), EC 6.3.1.2
   ATP + L Glutamate + Ammonium -> ADP + L Glutamine + H + Phosphate  (cytosol)

OtherGENE ASSOCIATION: PROTEIN CLASS: PROTEIN ASSOCIATION:
1. nh4 Dissociation (NH4DIS)
   Ammonium <-> H + Ammonia  (cytosol)

GENE ASSOCIATION: llmg 1854PROTEIN CLASS: 3.1.3.1PROTEIN ASSOCIATION: APL
1. alkaline phosphatase (ALKP), EC 3.1.3, 3.1.3.1, 3.1.3.2
   Dihydroxyacetone phosphate + H2O -> Dihydroxyacetone + Phosphate  (cytosol)

GENE ASSOCIATION: ( llmg 1282 and llmg 1284 )PROTEIN CLASS: PROTEIN ASSOCIATION: LeuC
1. 2 isopropylmalate hydratase (IPPMIb), EC 4.2.1.33
   2 Isopropylmaleate + H2O <-> 3 Carboxy 3 hydroxy 4 methylpentanoate  (cytosol)

GENE ASSOCIATION: PROTEIN CLASS: 5.1.1.7PROTEIN ASSOCIATION:
1. diaminopimelate epimerase (DAPE), EC 5.1.1.7
   LL 2 6 Diaminoheptanedioate <-> meso 2 6 Diaminoheptanedioate  (cytosol)

GENE ASSOCIATION: ( llmg 0999 and llmg 1000 )PROTEIN CLASS: 4.1.1.21PROTEIN ASSOCIATION: PurEK1
1. phosphoribosylaminoimidazole carboxylase (AIRC)
   5 amino 1 5 phospho D ribosyl imidazole + CO2 -> 5 amino 1 5 phospho D ribosyl imidazole 4 carboxylate + H  (cytosol)

GENE ASSOCIATION: ( llmg 0175 and llmg 0176 and llmg 0174 )PROTEIN CLASS: 6.1.1.18PROTEIN ASSOCIATION: ( GatAmg and GatBmg and GatCmg )
1. Glutaminyl tRNA synthetase (GLNTRS2)
   ATP + glutamine tRNA charged with glutamate + Ammonium -> AMP + L Glutaminyl tRNA Gln + H + Diphosphate  (cytosol)

GENE ASSOCIATION: llmg 1637PROTEIN CLASS: PROTEIN ASSOCIATION: MleP
1. L malate transport in via proton symport (MALt2)
   H [extra_organism] + L Malate [extra_organism] -> H [cytosol] + L Malate [cytosol]

GENE ASSOCIATION: llmg 0868PROTEIN CLASS: 2.2.1.1PROTEIN ASSOCIATION: Tkt
1. transketolase (TKT1), EC 2.2.1.1
   alpha D Ribose 5 phosphate + D Xylulose 5 phosphate <-> Glyceraldehyde 3 phosphate + Sedoheptulose 7 phosphate  (cytosol)
2. transketolase (TKT2), EC 2.2.1.1
   D Erythrose 4 phosphate + D Xylulose 5 phosphate <-> D Fructose 6 phosphate + Glyceraldehyde 3 phosphate  (cytosol)

GENE ASSOCIATION: llmg 2197PROTEIN CLASS: 4.1.1.43PROTEIN ASSOCIATION: PadC
1. Phenylpyruvate decarboxylase (PHPDC)
   H + Phenylpyruvate -> CO2 + Phenylacetaldehyde  (cytosol)

GENE ASSOCIATION: llmg 1280PROTEIN CLASS: PROTEIN ASSOCIATION: IlvD
1. Dihydroxy acid dehydratase 2 3 dihydroxy 3 methylpentanoate (DHAD2), EC 4.2.1.9
   R 2 3 Dihydroxy 3 methylpentanoate -> S 3 Methyl 2 oxopentanoate + H2O  (cytosol)

GENE ASSOCIATION: llmg 1720PROTEIN CLASS: 2.4.2.2PROTEIN ASSOCIATION: Udp
1. pyrimidine nucleoside phosphorylase uracil (PYNP2)
   Phosphate + Uridine <-> alpha D Ribose 1 phosphate + Uracil  (cytosol)

GENE ASSOCIATION: llmg 1641PROTEIN CLASS: 1.1.1.5PROTEIN ASSOCIATION: ButA
1. acetoin dehydrogenase (ACTD), EC 1.1.1.303
   R Acetoin + NAD+ <-> Diacetyl + H + Nicotinamide adenine dinucleotide reduced  (cytosol)

GENE ASSOCIATION: llmg 1776PROTEIN CLASS: 4.4.1.1PROTEIN ASSOCIATION: MetC
1. cystathionine g lyase (CYSTGL), EC 4.4.1.1
   L Cystathionine + H2O -> 2 Oxobutanoate + L Cysteine + Ammonium  (cytosol)

GENE ASSOCIATION: llmg 2285PROTEIN CLASS: PROTEIN ASSOCIATION: PyrH
1. uridylate kinase dUMP (URIDK2)
   ATP + dUMP -> ADP + dUDP  (cytosol)
2. uridylate kinase UMP (URIDK1)
   ATP + UMP -> ADP + UDP  (cytosol)

GENE ASSOCIATION: llmg 1107PROTEIN CLASS: 4.1.1.23PROTEIN ASSOCIATION: PyrF
1. orotidine 5 phosphate decarboxylase (OMPDC), EC 4.1.1.23
   H + Orotidine 5 phosphate -> CO2 + UMP  (cytosol)

Vitamins  Cofactor BiosynthesisGENE ASSOCIATION: llmg 1131PROTEIN CLASS: 1.1.1.169PROTEIN ASSOCIATION: PanE
1. 2 dehydropantoate 2 reductase (DPRr)
   2 Dehydropantoate + H + Nicotinamide adenine dinucleotide phosphate reduced <-> NADP+ + R Pantoate  (cytosol)

GENE ASSOCIATION: ( llmg 0993 or llmg 0020 )PROTEIN CLASS: 2.4.2.8PROTEIN ASSOCIATION: HprT
1. hypoxanthine phosphoribosyltransferase Hypoxanthine (HXPRT), EC 2.4.2.8
   Hypoxanthine + 5 Phospho alpha D ribose 1 diphosphate -> IMP + Diphosphate  (cytosol)

GENE ASSOCIATION: llmg 2494PROTEIN CLASS: 1.1.1.31PROTEIN ASSOCIATION: HibD
1. 3 hydroxyisobutyrate dehydrogenase (HIBD)
   3 Hydroxy 2 methylpropanoate + NAD+ -> 2 Methyl 3 oxopropanoate + H + Nicotinamide adenine dinucleotide reduced  (cytosol)

Cysteine MetabolismGENE ASSOCIATION: ( llmg 0508 or llmg 1775 )PROTEIN CLASS: 4.2.99.8PROTEIN ASSOCIATION: CysK
1. cysteine synthase (CYSS), EC 2.5.1.47, 2.5.1.65
   O Acetyl L serine + Hydrogen sulfide -> Acetate + L Cysteine + H  (cytosol)

GENE ASSOCIATION: llmg 0516PROTEIN CLASS: 3.1.3.25PROTEIN ASSOCIATION: SuhB
1. myo inositol 1 phosphatase (MI1PP), EC 3.1.3.25
   H2O + 1D myo Inositol 1 phosphate -> myo Inositol + Phosphate  (cytosol)

Cysteine MetabolismGENE ASSOCIATION: llmg 2042PROTEIN CLASS: 2.3.1.30PROTEIN ASSOCIATION: CysE
1. serine O acetyltransferase (SERAT), EC 2.3.1.30
   Acetyl CoA + L Serine <-> O Acetyl L serine + CoA  (cytosol)

GENE ASSOCIATION: llmg 1831PROTEIN CLASS: 4.1.3.36PROTEIN ASSOCIATION: MenB
1. naphthoate synthase (NPHS), EC 4.1.3.36
   O Succinylbenzoyl CoA -> CoA + 1 4 Dihydroxy 2 naphthoate  (cytosol)

GENE ASSOCIATION: ( llmg 0894 and llmg 1089 )PROTEIN CLASS: 6.3.5.5PROTEIN ASSOCIATION: CarAB
1. carbamoyl phosphate synthase glutamine hydrolysing (CBPS), EC 6.3.5.5
   2 ATP + L Glutamine + H2O + Bicarbonate -> 2 ADP + Carbamoyl phosphate + L Glutamate + 2 H + Phosphate  (cytosol)

PutativeGENE ASSOCIATION: llmg 1317PROTEIN CLASS: PROTEIN ASSOCIATION: NanE
1. N acetylmannosamine 6 phoshpate epimerase (AMANAPE)
   N Acetyl D mannosamine 6 phosphate -> N Acetyl D glucosamine 6 phosphate  (cytosol)

GENE ASSOCIATION: llmg 2359PROTEIN CLASS: 2.7.4.3PROTEIN ASSOCIATION: Adk
1. adenylate kinase (ADK1), EC 2.7.4.3
   AMP + ATP <-> 2 ADP  (cytosol)
2. adenylate kinase Inorganic triphosphate (ADK2), EC 2.7.4.3
   AMP + Inorganic triphosphate <-> ADP + Diphosphate  (cytosol)

GENE ASSOCIATION: llmg 1509PROTEIN CLASS: 2.4.2.10PROTEIN ASSOCIATION: PyrE
1. orotate phosphoribosyltransferase (ORPT), EC 2.4.2.10
   Orotidine 5 phosphate + Diphosphate <-> Orotate + 5 Phospho alpha D ribose 1 diphosphate  (cytosol)

Amino Acid MetabolismGENE ASSOCIATION: ( llmg 1030 and llmg 1031 )PROTEIN CLASS: 4.1.3.27PROTEIN ASSOCIATION: ( TrpE and TrpG )
1. anthranilate synthase (ANS1)
   Chorismate + L Glutamine -> Anthranilate + L Glutamate + H + Pyruvate  (cytosol)

Amino Acid MetabolismGENE ASSOCIATION: llmg 0091PROTEIN CLASS: 4.2.99.10PROTEIN ASSOCIATION: MetY
1. O Acetyl L homoserine acetate lyase adding methanethiol (METACH)
   O Acetyl L homoserine + Hydrogen sulfide <-> Acetate + H + L Homocysteine  (cytosol)

GENE ASSOCIATION: ( llmg 0787 and llmg 0788 and llmg 0789 )PROTEIN CLASS: PROTEIN ASSOCIATION: RbsABC
1. D ribose transport via ABC system (RIBabc), EC 3.6.3.17
   ATP [cytosol] + H2O [cytosol] + D Ribose [extra_organism] -> ADP [cytosol] + H [cytosol] + Phosphate [cytosol] + D Ribose [cytosol]

GENE ASSOCIATION: PROTEIN CLASS: 3.1.3.24PROTEIN ASSOCIATION:
1. sucrose 6 phosphate hydrolase (SUC6PH)
   H2O + Sucrose 6 phosphate -> Phosphate + Sucrose  (cytosol)

GENE ASSOCIATION: llmg 0532PROTEIN CLASS: 3.5.1.31PROTEIN ASSOCIATION: Def
1. formylmethionine deformylase (FMETDF), EC 3.5.1.31
   N Formyl L methionine + H2O -> Formate + L Methionine  (cytosol)

GENE ASSOCIATION: ( llmg 2190 or llmg 0957 )PROTEIN CLASS: 5.1.3.1PROTEIN ASSOCIATION: ( Rpe ) or ( Rpe2 )
1. ribulose 5 phosphate 3 epimerase (RPE), EC 5.1.3.1
   D Ribulose 5 phosphate <-> D Xylulose 5 phosphate  (cytosol)

GENE ASSOCIATION: ( llmg 1136 and llmg 1137 and llmg 1138 )PROTEIN CLASS: PROTEIN ASSOCIATION: MntABC
1. manganese transport via ABC system (MNabc), EC 3.6.3.35
   ATP [cytosol] + H2O [cytosol] + Mn2 [extra_organism] -> ADP [cytosol] + H [cytosol] + Mn2 [cytosol] + Phosphate [cytosol]

GENE ASSOCIATION: ( llmg 0236 or llmg 1473 )PROTEIN CLASS: 2.7.7.18PROTEIN ASSOCIATION: ( NadD1 ) or ( NadD2 )
1. nicotinate nucleotide adenylyltransferase (NNAT)
   ATP + H + Nicotinate D ribonucleotide -> Deamino NAD + Diphosphate  (cytosol)

TransportGENE ASSOCIATION: ( ( ( llmg 0437 and llmg 0438 and llmg 0440 ) and llmg 0126 and llmg 0127 ) or ( llmg 0126 and llmg 0127 ) )PROTEIN CLASS: PROTEIN ASSOCIATION: ( EII celb and Hpr and PtsI ) or ( Hpr and PtsI )
1. cellobiose transport via PEPPyr PTS (CELBpts)
   Phosphoenolpyruvate [cytosol] + cellobiose [extra_organism] -> 6 Phospho beta D glucosyl 1 4 D glucose [cytosol] + Pyruvate [cytosol]

Pentose Phosphate CycleGENE ASSOCIATION: ( llmg 0958 or llmg 2511 )PROTEIN CLASS: 5.3.1.6PROTEIN ASSOCIATION: ( RpiB ) or ( RpiA1 )
1. ribose 5 phosphate isomerase (RPI), EC 5.3.1.6
   alpha D Ribose 5 phosphate <-> D Ribulose 5 phosphate  (cytosol)

GENE ASSOCIATION: llmg 0874PROTEIN CLASS: 4.2.1.52PROTEIN ASSOCIATION: DapA
1. dihydrodipicolinate synthase (DHDPS)
   L Aspartate 4 semialdehyde + Pyruvate -> 2 3 Dihydrodipicolinate + H + 2 H2O  (cytosol)

GENE ASSOCIATION: ( llmg 2506 or llmg 0372 )PROTEIN CLASS: 6.3.5.4PROTEIN ASSOCIATION: ( AsnB1 ) or ( AsnB2 )
1. asparagine synthase glutamine hydrolysing (ASNS1), EC 6.3.5.4
   L Aspartate + ATP + L Glutamine + H2O -> AMP + L Asparagine + L Glutamate + H + Diphosphate  (cytosol)

GENE ASSOCIATION: llmg 0955PROTEIN CLASS: 1.1.1.1PROTEIN ASSOCIATION: Adh
1. alcohol dehydrogenase glycerol (ALCD19), EC 1.1.1.21, 1.1.1.72
   D Glyceraldehyde + H + Nicotinamide adenine dinucleotide reduced <-> Glycerol + NAD+  (cytosol)

GENE ASSOCIATION: llmg 2235PROTEIN CLASS: 2.7.1.6PROTEIN ASSOCIATION: GalK
1. galactokinase (GALK2)
   alpha D galactose + ATP -> ADP + alpha D Galactose 1 phosphate + H  (cytosol)

GENE ASSOCIATION: PROTEIN CLASS: 3.6.1.27PROTEIN ASSOCIATION:
1. undecaprenyl diphosphatase (UDCPDP)
   H2O + Undecaprenyl diphosphate -> H + Phosphate + Undecaprenyl phosphate  (cytosol)

GENE ASSOCIATION: llmg 0291PROTEIN CLASS: 2.3.1.117PROTEIN ASSOCIATION: DapD
1. tetrahydropicolinate succinylase (THDPS), EC 2.3.1.117
   H2O + Succinyl CoA + 2 3 4 5 Tetrahydrodipicolinate -> CoA + N Succinyl 2 L amino 6 oxoheptanedioate  (cytosol)

GENE ASSOCIATION: llmg 0171PROTEIN CLASS: 2.6.1.2PROTEIN ASSOCIATION: AlaAT
1. L alanine transaminase (ALATA_L), EC 2.6.1.2
   2 Oxoglutarate + L Alanine <-> L Glutamate + Pyruvate  (cytosol)

GENE ASSOCIATION: ( llmg 0441 or llmg 1738 )PROTEIN CLASS: 3.2.1.86PROTEIN ASSOCIATION: ( BglA1 ) or ( BglA2 )
1. 6 phospho beta glucosidase (PGGH)
   6 Phospho beta D glucosyl 1 4 D glucose + H2O -> D Glucose 6 phosphate + D Glucose  (cytosol)

GENE ASSOCIATION: llmg 1606PROTEIN CLASS: 2.7.7.39PROTEIN ASSOCIATION: TagD
1. glycerol 3 phosphate cytidylyltransferase (G3PCT), EC 2.7.7.39
   CTP + sn Glycerol 3 phosphate + H -> CDPglycerol + Diphosphate  (cytosol)

GENE ASSOCIATION: llmg 1569PROTEIN CLASS: 2.7.1.11PROTEIN ASSOCIATION: FruK
1. Phosphofructokinase (PFK_2), EC 2.7.1.11, 2.7.1.144, 2.7.1.56
   ATP + D Tagatose 6 phosphate -> ADP + H + D Tagatose 1 6 biphosphate  (cytosol)

TransportGENE ASSOCIATION: ( ( llmg 0126 and llmg 0127 ) or ( llmg 1426 and llmg 0126 and llmg 0127 ) )PROTEIN CLASS: PROTEIN ASSOCIATION: ( Hpr and PtsI ) or ( EII glc and Hpr and PtsI )
1. sucrose transport via PEPPyr PTS (SUCpts)
   Phosphoenolpyruvate [cytosol] + Sucrose [extra_organism] -> Pyruvate [cytosol] + Sucrose 6 phosphate [cytosol]

GENE ASSOCIATION: llmg 0635PROTEIN CLASS: 4.1.3.7PROTEIN ASSOCIATION: CitA
1. citrate synthase (CS), EC 2.3.3.1, 2.3.3.16, 2.3.3.3
   Acetyl CoA + H2O + Oxaloacetate -> Citrate + CoA + H  (cytosol)

GENE ASSOCIATION: llmg 2233PROTEIN CLASS: 5.1.3.2PROTEIN ASSOCIATION: GalE
1. UDPglucose 4 epimerase (UDPG4E), EC 5.1.3.2
   UDPglucose <-> UDPgalactose  (cytosol)

GENE ASSOCIATION: ( llmg 1110 and llmg 2415 )PROTEIN CLASS: PROTEIN ASSOCIATION: ( HepB and UppS )
1. Undecaprenyl diphosphate synthase (UDCPDPS), EC 2.5.1, 2.5.1.31, 2.5.1.
   Farnesyl diphosphate + 8 Isopentenyl diphosphate -> 8 Diphosphate + Undecaprenyl diphosphate  (cytosol)

GlycolysisGluconeogenesisGENE ASSOCIATION: llmg 0264PROTEIN CLASS: 3.1.3.11PROTEIN ASSOCIATION: Fbp
1. fructose bisphosphatase (FBP), EC 3.1.3.11
   D Fructose 1 6 bisphosphate + H2O -> D Fructose 6 phosphate + Phosphate  (cytosol)

GENE ASSOCIATION: ( llmg 0742 or llmg 1709 )PROTEIN CLASS: 2.3.1.79PROTEIN ASSOCIATION: ( Maa ) or ( Maa2 )
1. maltose O acetyltransferase (MALTAT)
   Acetyl CoA + Maltose -> Acetyl maltose + CoA  (cytosol)

GENE ASSOCIATION: ( llmg 2288 or llmg 2289 )PROTEIN CLASS: 2.7.2.1PROTEIN ASSOCIATION: ACKr
1. acetate kinase (ACKr), EC 2.7.2.1, 2.7.2.15
   Acetate + ATP <-> Acetyl phosphate + ADP  (cytosol)

GENE ASSOCIATION: llmg 2040PROTEIN CLASS: 6.1.1.16PROTEIN ASSOCIATION: CysS
1. Cysteinyl tRNA synthetase (CYSTRS), EC 6.1.1.15, 6.1.1.16
   ATP + L Cysteine + tRNA Cys -> AMP + L Cysteinyl tRNA Cys + H + Diphosphate  (cytosol)

GENE ASSOCIATION: ( llmg 1183 and llmg 1184 )PROTEIN CLASS: 1.4.1.13PROTEIN ASSOCIATION: GltBD
1. glutamate synthase NADPH (GLUSy), EC 1.4.1.13
   2 Oxoglutarate + L Glutamine + H + Nicotinamide adenine dinucleotide phosphate reduced -> 2 L Glutamate + NADP+  (cytosol)

GENE ASSOCIATION: ( ( llmg 1699 and llmg 1700 ) or ( llmg 1048 and llmg 1049 ) )PROTEIN CLASS: PROTEIN ASSOCIATION: ( ChoQS ) or ( BusAB )
1. glycine betaine transport via ABC system (GLYBabc)
   ATP [cytosol] + H2O [cytosol] + Glycine betaine [extra_organism] -> ADP [cytosol] + Glycine betaine [cytosol] + H [cytosol] + Phosphate [cytosol]

GENE ASSOCIATION: ( llmg 1105 and llmg 1106 )PROTEIN CLASS: 1.3.1.14PROTEIN ASSOCIATION: PyrDK
1. dihydoorotic acid dehydrogenase NAD (DHORD6)
   S Dihydroorotate + NAD+ <-> H + Nicotinamide adenine dinucleotide reduced + Orotate  (cytosol)

GlycolysisGluconeogenesisGENE ASSOCIATION: llmg 2167PROTEIN CLASS: 4.1.2.13PROTEIN ASSOCIATION: Fba
1. fructose bisphosphate aldolase (FBA), EC 4.1.2.13
   D Fructose 1 6 bisphosphate <-> Dihydroxyacetone phosphate + Glyceraldehyde 3 phosphate  (cytosol)

GENE ASSOCIATION: ( llmg 2398 and llmg 2399 and llmg 2400 )PROTEIN CLASS: PROTEIN ASSOCIATION: ZitPQS
1. zinc transport in via ABC system (ZN2abc2)
   ATP [cytosol] + H2O [cytosol] + Zinc [extra_organism] -> ADP [cytosol] + H [cytosol] + Phosphate [cytosol] + Zinc [cytosol]

GENE ASSOCIATION: ( llmg 1050 or llmg 1099 )PROTEIN CLASS: 2.7.1.30PROTEIN ASSOCIATION: ( GlpK1 ) or ( GlpK )
1. glycerol kinase (GLYK), EC 2.7.1.30
   ATP + Glycerol -> ADP + sn Glycerol 3 phosphate + H  (cytosol)

GENE ASSOCIATION: ( ( llmg 1105 and llmg 1106 ) or llmg 0952 )PROTEIN CLASS: 1.3.3.1PROTEIN ASSOCIATION: ( PyrDK ) or ( PyrDA )
1. dihydoorotic acid dehydrogenase (DHORD1)
   S Dihydroorotate + O2 <-> Hydrogen peroxide + Orotate  (cytosol)

GENE ASSOCIATION: llmg 1288PROTEIN CLASS: 3.1.3.15PROTEIN ASSOCIATION: HisK
1. histidinol phosphatase (HISTP), EC 3.1.3.15
   H2O + L Histidinol phosphate -> L Histidinol + Phosphate  (cytosol)

GENE ASSOCIATION: ( llmg 1290 and llmg 1292 )PROTEIN CLASS: PROTEIN ASSOCIATION: HisHF
1. Imidazole glycerol 3 phosphate synthase (IG3PS), EC 2.4.2.-, 4.1.3.-, 4.3.2.
   L Glutamine + 5 5 phospho 1 deoxyribulos 1 ylamino methylideneamino 1 5 phosphoribosyl imidazole 4 carboxamide -> 5 Amino 1 5 Phospho D ribosyl imidazole 4 carboxamide + D erythro 1 Imidazol 4 yl glycerol 3 phosphate + L Glutamate + 2 H  (cytosol)

Cofactor and Prosthetic Group BiosynthesisGENE ASSOCIATION: llmg 1689PROTEIN CLASS: 2.5.1.1PROTEIN ASSOCIATION: IspA
1. dimethylallyltranstransferase (DMATT), EC 2.5.1.1
   Dimethylallyl diphosphate + Isopentenyl diphosphate -> Geranyl diphosphate + Diphosphate  (cytosol)

GENE ASSOCIATION: ( llmg 1872 and llmg 0158 )PROTEIN CLASS: 2.4.1.21PROTEIN ASSOCIATION: ( GlgA and GlgB )
1. glycogen synthase ADPGlc (GLCS1), EC 2.4.1.21
   ADPglucose -> ADP + glycogen + H  (cytosol)

Vitamins  Cofactor BiosynthesisGENE ASSOCIATION: llmg 0753PROTEIN CLASS: PROTEIN ASSOCIATION: UbiE
1. S adenosylmethione2 demethylmenaquinone methyltransferase (AMMQT8_2)
   2 Demethylmenaquinone 8 + S Adenosyl L methionine -> S Adenosyl L homocysteine + H + Menaquinone 8  (cytosol)

GENE ASSOCIATION: llmg 1295PROTEIN CLASS: 1.1.1.23PROTEIN ASSOCIATION: HisD
1. histidinol dehydrogenase (HISTD), EC 1.1.1.23
   H2O + L Histidinol + 2 NAD+ -> 3 H + L Histidine + 2 Nicotinamide adenine dinucleotide reduced  (cytosol)

GENE ASSOCIATION: llmg 0401PROTEIN CLASS: 6.1.1.1PROTEIN ASSOCIATION: TyrS
1. Tyrosyl tRNA synthetase (TYRTRS), EC 6.1.1.1
   ATP + tRNA Tyr + L Tyrosine -> AMP + H + Diphosphate + L Tyrosyl tRNA Tyr  (cytosol)

GENE ASSOCIATION: llmg 1117PROTEIN CLASS: 3.5.1.25PROTEIN ASSOCIATION: NagA
1. N acetylglucosamine 6 phosphate deacetylase (AGDC), EC 3.5.1.25
   N Acetyl D glucosamine 6 phosphate + H2O -> Acetate + D Glucosamine 6 phosphate  (cytosol)

GENE ASSOCIATION: ( llmg 1699 and llmg 1700 )PROTEIN CLASS: PROTEIN ASSOCIATION: ChoQS
1. choline transport via ABC system (CHLabc)
   ATP [cytosol] + H2O [cytosol] + Choline [extra_organism] -> ADP [cytosol] + Choline [cytosol] + H [cytosol] + Phosphate [cytosol]

GENE ASSOCIATION: PROTEIN CLASS: 2.7.8.20PROTEIN ASSOCIATION:
1. Lipoteichoic acid synthase LPL specific (LTAS_LLA)
   0.01 diglucosyl 1 2 diacylglycerol + 0.16 Phospatidylglycerol Lactis specific -> 0.16 1 2 diacylglycerol lactis specific + 0.01 Lipoteichoic acid n16 Lactis specific  (cytosol)

GENE ASSOCIATION: llmg 0389PROTEIN CLASS: 6.1.1.6PROTEIN ASSOCIATION: LysS
1. Lysyl tRNA synthetase (LYSTRS), EC 6.1.1.6
   ATP + L Lysine + tRNA Lys -> AMP + H + L Lysine tRNA Lys + Diphosphate  (cytosol)

GENE ASSOCIATION: llmg 0997PROTEIN CLASS: 6.3.4.13PROTEIN ASSOCIATION: PurD
1. phosphoribosylglycinamide synthetase (PRAGS)
   ATP + Glycine + 5 Phospho beta D ribosylamine -> ADP + N1 5 Phospho D ribosyl glycinamide + H + Phosphate  (cytosol)

Amino Acid MetabolismGENE ASSOCIATION: llmg 1039PROTEIN CLASS: 5.3.1.24PROTEIN ASSOCIATION: TrpF
1. phosphoribosylanthranilate isomerase (PRAI), EC 5.3.1.24
   N 5 Phospho D ribosyl anthranilate <-> 1 2 Carboxyphenylamino 1 deoxy D ribulose 5 phosphate  (cytosol)

GENE ASSOCIATION: llmg 0886PROTEIN CLASS: 1.2.1.41PROTEIN ASSOCIATION: ProA
1. glutamate 5 semialdehyde dehydrogenase (G5SD), EC 1.2.1.41
   L Glutamate 5 phosphate + H + Nicotinamide adenine dinucleotide phosphate reduced -> L Glutamate 5 semialdehyde + NADP+ + Phosphate  (cytosol)

TransportGENE ASSOCIATION: ( ( llmg 1568 and llmg 0126 and llmg 0127 ) or ( ( llmg 0728 or llmg 0729 or llmg 0727 ) and llmg 0126 and llmg 0127 ) )PROTEIN CLASS: PROTEIN ASSOCIATION: ( EII fru and Hpr and PtsI ) or ( EII man and Hpr and PtsI )
1. D fructose transport via PEPPyr PTS (FRUpts)
   Phosphoenolpyruvate [cytosol] + D Fructose [extra_organism] -> D Fructose 1 phosphate [cytosol] + Pyruvate [cytosol]

Cofactor and Prosthetic Group BiosynthesisGENE ASSOCIATION: llmg 1702PROTEIN CLASS: 1.8.1.7PROTEIN ASSOCIATION: GshR
1. glutathione disulfide reductase (GTHRD)
   2 Reduced glutathione + NADP+ <-> Oxidized glutathione + H + Nicotinamide adenine dinucleotide phosphate reduced  (cytosol)

GENE ASSOCIATION: llmg 1441PROTEIN CLASS: PROTEIN ASSOCIATION: Frd
1. fumarate reductase NADH (FRDx)
   Fumarate + H + Nicotinamide adenine dinucleotide reduced <-> NAD+ + Succinate  (cytosol)

GENE ASSOCIATION: ( llmg 1735 or llmg 1734 )PROTEIN CLASS: 1.6.5.3PROTEIN ASSOCIATION: ( NoxA ) or ( Ndh )
1. NADH dehydrogenase Menaquinone 7 no proton (NADH4)
   H + Menaquinone 7 + Nicotinamide adenine dinucleotide reduced -> Menaquinol 7 + NAD+  (cytosol)

GENE ASSOCIATION: llmg 1002PROTEIN CLASS: 5.3.1.5PROTEIN ASSOCIATION: XylA
1. xylose isomerase (XYLI1), EC 5.3.1.5
   D Xylose <-> D Xylulose  (cytosol)
2. xylose isomerase (XYLI2), EC 5.3.1.5
   D Glucose <-> D Fructose  (cytosol)

GENE ASSOCIATION: llmg 0930PROTEIN CLASS: 2.3.1.9PROTEIN ASSOCIATION: MmgA
1. acetyl CoA C acetyltransferase (ACACT1r), EC 2.3.1.9
   2 Acetyl CoA <-> Acetoacetyl CoA + CoA  (cytosol)

GENE ASSOCIATION: llmg 0973PROTEIN CLASS: 6.3.2.6PROTEIN ASSOCIATION: PurC
1. phosphoribosylaminoimidazolesuccinocarboxamide synthase (PRASCS)
   5 amino 1 5 phospho D ribosyl imidazole 4 carboxylate + L Aspartate + ATP <-> S 2 5 Amino 1 5 phospho D ribosyl imidazole 4 carboxamidosuccinate + ADP + H + Phosphate  (cytosol)

GENE ASSOCIATION: llmg 1280PROTEIN CLASS: 4.2.1.9PROTEIN ASSOCIATION: IlvD
1. dihydroxy acid dehydratase 2 3 dihydroxy 3 methylbutanoate (DHAD1), EC 4.2.1.9
   R 2 3 Dihydroxy 3 methylbutanoate -> 3 Methyl 2 oxobutanoate + H2O  (cytosol)

Nucleotide Salvage PathwaysGENE ASSOCIATION: llmg 0299PROTEIN CLASS: PROTEIN ASSOCIATION: Add
1. Deoxyadenosine deaminase (DADA), EC 3.5.4.4
   Deoxyadenosine + H + H2O -> Deoxyinosine + Ammonium  (cytosol)

GENE ASSOCIATION: llmg 2076PROTEIN CLASS: 2.3.1.157PROTEIN ASSOCIATION: GlmU
1. glucosamine 1 phosphate N acetyltransferase (G1PACT), EC 2.3.1.157, 2.3.1.4
   Acetyl CoA + D Glucosamine 1 phosphate -> N Acetyl D glucosamine 1 phosphate + CoA + H  (cytosol)

GENE ASSOCIATION: llmg 2359PROTEIN CLASS: 2.7.4.11PROTEIN ASSOCIATION: Adk
1. deoxyadenylate kinase (DADK), EC 2.7.4.11, 2.7.4.13, 2.7.4.3
   ATP + dAMP <-> ADP + dADP  (cytosol)

GENE ASSOCIATION: llmg 0977PROTEIN CLASS: 2.4.2.14PROTEIN ASSOCIATION: PurF
1. glutamine phosphoribosyldiphosphate amidotransferase (GLUPRT), EC 2.4.2.14
   L Glutamine + H2O + 5 Phospho alpha D ribose 1 diphosphate -> L Glutamate + Diphosphate + 5 Phospho beta D ribosylamine  (cytosol)

GENE ASSOCIATION: llmg 2076PROTEIN CLASS: 2.7.7.23PROTEIN ASSOCIATION: GlmU
1. UDP N acetylglucosamine diphosphorylase (UAGDP), EC 2.7.7.23
   N Acetyl D glucosamine 1 phosphate + H + UTP -> Diphosphate + UDP N acetyl D glucosamine  (cytosol)

Methionine MetabolismGENE ASSOCIATION: llmg 2181PROTEIN CLASS: 4.2.99.9PROTEIN ASSOCIATION: MetB
1. O succinylhomoserine lyase L cysteine (SHSL1), EC 2.5.1.48
   L Cysteine + O Succinyl L homoserine -> L Cystathionine + H + Succinate  (cytosol)
2. O acetylhomoserine lysase L cysteine (SHSL5)
   O Acetyl L homoserine + L Cysteine -> Acetate + L Cystathionine + H  (cytosol)

GENE ASSOCIATION: llmg 0190PROTEIN CLASS: 3.2.1.21PROTEIN ASSOCIATION: BglS
1. beta glucosidase cellobiose (BG_CELLB_)
   cellobiose + H2O -> 2 D Glucose  (extra_organism)

GENE ASSOCIATION: llmg 1430PROTEIN CLASS: 2.7.1.26PROTEIN ASSOCIATION: RibC
1. riboflavin kinase (RBFK), EC 2.7.1.26
   ATP + Riboflavin -> ADP + flavin mononucleotide + H  (cytosol)

GlycolysisGluconeogenesisGENE ASSOCIATION: llmg 1569PROTEIN CLASS: 2.7.1.56PROTEIN ASSOCIATION: FruK
1. fructose 1 phosphate kinase (F1PK)
   ATP + D Fructose 1 phosphate -> ADP + D Fructose 1 6 bisphosphate + H  (cytosol)

Glycine and Serine MetabolismGENE ASSOCIATION: llmg 0567PROTEIN CLASS: 3.1.3.3PROTEIN ASSOCIATION: SerB
1. phosphoserine phosphatase L serine (PSP_L), EC 3.1.3.3
   H2O + O Phospho L serine -> Phosphate + L Serine  (cytosol)

GENE ASSOCIATION: llmg 1530PROTEIN CLASS: 3.5.4.25PROTEIN ASSOCIATION: RibA
1. GTP cyclohydrolase II (GTPCII)
   GTP + 3 H2O -> 2 5 Diamino 6 hydroxy 4 5 phosphoribosylamino pyrimidine + Formate + 2 H + Diphosphate  (cytosol)

Methionine MetabolismGENE ASSOCIATION: llmg 1225PROTEIN CLASS: 2.1.1.14PROTEIN ASSOCIATION: MetE
1. 5 methyltetrahydropteroyltriglutamate homocysteine S methyltransferase (MTHPTGHM)
   5 Methyltetrahydropteroyltri L glutamate + L Homocysteine -> L Methionine + Tetrahydropteroyltri L glutamate  (cytosol)

Arginine and Proline MetabolismGENE ASSOCIATION: llmg 2073PROTEIN CLASS: 3.2.2.16PROTEIN ASSOCIATION: Mtn
1. methylthioadenosine nucleosidase (MTAN), EC 3.2.2.16, 3.2.2.9
   5 Methylthioadenosine + H2O -> 5 Methylthio D ribose + Adenine  (cytosol)

GENE ASSOCIATION: llmg 2431PROTEIN CLASS: 3.1.1.31PROTEIN ASSOCIATION: Pgl
1. 6 phosphogluconolactonase (PGL), EC 3.1.1.31
   6 phospho D glucono 1 5 lactone + H2O -> 6 Phospho D gluconate + H  (cytosol)

GlycolysisGluconeogenesisGENE ASSOCIATION: llmg 0253PROTEIN CLASS: 2.7.2.3PROTEIN ASSOCIATION: Pgk
1. phosphoglycerate kinase (PGK), EC 2.7.2.3
   3 Phospho D glyceroyl phosphate + ADP <-> 3 Phospho D glycerate + ATP  (cytosol)

GENE ASSOCIATION: ( llmg 2420 and llmg 2421 )PROTEIN CLASS: 2.4.1.157PROTEIN ASSOCIATION: Daggt
1. 1 2 diacylglycerol 3 glucosyltransferase Lactis specific (DAGGT_LLA)
   0.01 1 2 diacylglycerol lactis specific + 2 UDPglucose -> 0.01 diglucosyl 1 2 diacylglycerol + 2 H + 2 UDP  (cytosol)

GENE ASSOCIATION: llmg 2199PROTEIN CLASS: 3.2.1.14PROTEIN ASSOCIATION: ChiC
1. chitinase intracellular (CHITN1)
   Chitin + H2O -> N Acetyl D glucosamine  (cytosol)

GENE ASSOCIATION: ( llmg 2217 or llmg 1297 )PROTEIN CLASS: 6.1.1.21PROTEIN ASSOCIATION: ( HisS ) or ( HisX )
1. Histidyl tRNA synthetase (HISTRS), EC 6.1.1.21
   ATP + L Histidine + tRNA His -> AMP + H + L Histidyl tRNA His + Diphosphate  (cytosol)

GlycolysisGluconeogenesisGENE ASSOCIATION: llmg 2448PROTEIN CLASS: 5.3.1.9PROTEIN ASSOCIATION: Pgi
1. glucose 6 phosphate isomerase (PGI), EC 5.3.1.9
   D Glucose 6 phosphate <-> D Fructose 6 phosphate  (cytosol)

Cysteine MetabolismGENE ASSOCIATION: llmg 1776PROTEIN CLASS: 4.4.1.8PROTEIN ASSOCIATION: MetC
1. cystathionine b lyase (CYSTL), EC 4.4.1.8
   L Cystathionine + H2O -> L Homocysteine + Ammonium + Pyruvate  (cytosol)

GENE ASSOCIATION: llmg 1063PROTEIN CLASS: 3.5.4.14PROTEIN ASSOCIATION: Cdd
1. deoxycytidine deaminase (DCYTD), EC 3.5.4.5
   Deoxycytidine + H + H2O -> Deoxyuridine + Ammonium  (cytosol)

GENE ASSOCIATION: ( llmg 1843 or llmg 0299 )PROTEIN CLASS: 3.5.4.4PROTEIN ASSOCIATION: ( Llmg 1843 ) or ( Add )
1. Adenosine deaminase (ADA), EC 3.5.4.4
   Adenosine + H + H2O -> Inosine + Ammonium  (cytosol)

Amino Acid MetabolismGENE ASSOCIATION: llmg 0885PROTEIN CLASS: 2.7.2.11PROTEIN ASSOCIATION: ProB
1. glutamate 5 kinase (GLU5K), EC 2.7.2.11
   ATP + L Glutamate -> ADP + L Glutamate 5 phosphate  (cytosol)

GENE ASSOCIATION: llmg 1843PROTEIN CLASS: 3.5.4.1PROTEIN ASSOCIATION: Llmg 1843
1. Cytosine deaminase (CSND), EC 3.5.4.1
   Cytosine + H + H2O -> Ammonium + Uracil  (cytosol)

Folate MetabolismGENE ASSOCIATION: llmg 1337PROTEIN CLASS: 3.5.4.16PROTEIN ASSOCIATION: FolE
1. GTP cyclohydrolase I (GTPCI), EC 3.5.4.16
   GTP + H2O -> 2 Amino 4 hydroxy 6 erythro 1 2 3 trihydroxypropyl dihydropteridine triphosphate + Formate + H  (cytosol)

GENE ASSOCIATION: ( llmg 0408 or llmg 1770 )PROTEIN CLASS: PROTEIN ASSOCIATION: ( Nox1 ) or ( Nox2 )
1. NADH oxidase H2O forming (NOX2)
   2 H + 2 Nicotinamide adenine dinucleotide reduced + O2 -> 2 H2O + 2 NAD+  (cytosol)

GENE ASSOCIATION: ( llmg 1770 or llmg 0408 )PROTEIN CLASS: PROTEIN ASSOCIATION: ( Nox2 ) or ( Nox1 )
1. NADH oxidase H2O2 forming (NOX1)
   H + Nicotinamide adenine dinucleotide reduced + O2 -> Hydrogen peroxide + NAD+  (cytosol)

Folate MetabolismGENE ASSOCIATION: llmg 0563PROTEIN CLASS: 2.1.2.1PROTEIN ASSOCIATION: GlyA
1. glycine hydroxymethyltransferase (GHMT)
   L Serine + 5 6 7 8 Tetrahydrofolate <-> Glycine + H2O + 5 10 Methylenetetrahydrofolate  (cytosol)

GENE ASSOCIATION: llmg 1416PROTEIN CLASS: 3.5.4.12PROTEIN ASSOCIATION: DcdA
1. dCMP deaminase (DCMPDA), EC 3.5.4.12
   dCMP + H2O -> dUMP + Ammonia  (cytosol)

GENE ASSOCIATION: llmg 2432PROTEIN CLASS: 1.2.1.10PROTEIN ASSOCIATION: AdhE
1. acetaldehyde dehydrogenase acetylating (ACALD), EC 1.2.1.10
   Acetaldehyde + CoA + NAD+ <-> Acetyl CoA + H + Nicotinamide adenine dinucleotide reduced  (cytosol)

GENE ASSOCIATION: llmg 2504PROTEIN CLASS: 5.1.1.13PROTEIN ASSOCIATION: RacD
1. aspartase racemase (ASPR), EC 5.1.1.13
   D Aspartate <-> L Aspartate  (cytosol)

GENE ASSOCIATION: ( llmg 1275 or llmg 1464 )PROTEIN CLASS: 4.1.1.5PROTEIN ASSOCIATION: ( AlsD ) or ( AldC )
1. acetolactate decarboxylase (ACLDC), EC 4.1.1.5
   S 2 Acetolactate + H -> R Acetoin + CO2  (cytosol)

Folate MetabolismGENE ASSOCIATION: llmg 0988PROTEIN CLASS: 2.1.2.2PROTEIN ASSOCIATION: PurN
1. phosphoribosylglycinamide formyltransferase (GARFT), EC 2.1.2.2
   10 Formyltetrahydrofolate + N1 5 Phospho D ribosyl glycinamide <-> N2 Formyl N1 5 phospho D ribosyl glycinamide + H + 5 6 7 8 Tetrahydrofolate  (cytosol)

GENE ASSOCIATION: ( llmg 2195 and llmg 2196 )PROTEIN CLASS: 6.1.1.20PROTEIN ASSOCIATION: PheST
1. Phenylalanyl tRNA synthetase (PHETRS), EC 6.1.1.20
   ATP + L Phenylalanine + tRNA Phe -> AMP + H + L Phenylalanyl tRNA Phe + Diphosphate  (cytosol)

GENE ASSOCIATION: llmg 1289PROTEIN CLASS: 3.6.1.31PROTEIN ASSOCIATION: HisI
1. phosphoribosyl ATP pyrophosphatase (PRATPP), EC 3.6.1.31
   H2O + 1 5 Phosphoribosyl ATP -> H + Diphosphate + 1 5 Phosphoribosyl AMP  (cytosol)

GENE ASSOCIATION: llmg 0987PROTEIN CLASS: 6.3.3.1PROTEIN ASSOCIATION: PurM
1. phosphoribosylaminoimidazole synthetase (PRAIS), EC 6.3.3.1
   ATP + 2 Formamido N1 5 phospho D ribosyl acetamidine -> ADP + 5 amino 1 5 phospho D ribosyl imidazole + H + Phosphate  (cytosol)

GENE ASSOCIATION: llmg 1820PROTEIN CLASS: 2.7.2.4PROTEIN ASSOCIATION: ThrA
1. aspartate kinase (ASPK), EC 2.7.2.4
   L Aspartate + ATP <-> 4 Phospho L aspartate + ADP  (cytosol)

GENE ASSOCIATION: llmg 1532PROTEIN CLASS: 3.5.4.26PROTEIN ASSOCIATION: RibD
1. diaminohydroxyphosphoribosylaminopyrimidine deaminase (DHPPDA_1)
   2 5 Diamino 6 hydroxy 4 5 phosphoribosylamino pyrimidine + H + H2O -> 5 Amino 6 5 phosphoribosylamino uracil + Ammonium  (cytosol)